AGORA 1.03 Prevotella buccae ATCC 33574: Pentose phosphate pathway
Organism: Prevotella buccae ATCC 33574
16 reactions and 15 genes.

1. Deoxyribokinase, EC 2.7.1.15
   ATP + 2-deoxy-D-ribose → 2-deoxy-D-ribose 5-phosphate(2-) + ADP + H+  (cytosol)
   Genes: g.3531.peg.1448

2. 2-Deoxy-D-ribose-5-phosphate acetaldehyde-lyase
   2-deoxy-D-ribose 5-phosphate(2-) ⇌ acetaldehyde + Glyceraldehyde 3-phosphate  (cytosol)
   Genes: g.3531.peg.1865

3. 2-dehydro-3-deoxy-D-gluconate-6-phosphate
   2-Dehydro-3-deoxy-D-gluconate 6-phosphate ⇌ Glyceraldehyde 3-phosphate + pyruvate  (cytosol)
   Genes: 873513.3.peg.1307

4. Transaldolase, EC 2.2.1.2
   Glyceraldehyde 3-phosphate + Sedoheptulose 7-phosphate ⇌ D-Erythrose 4-phosphate + D-Fructose 6-phosphate  (cytosol)

5. Sedoheptulose 1,7-bisphosphate D-glyceraldehyde-3-phosphate-lyase, EC 4.1.2, 4.1.2.13
   Sedoheptulose 1,7-bisphosphate ⇌ Dihydroxyacetone phosphate + D-Erythrose 4-phosphate  (cytosol)
   Genes: g.3531.peg.794 or g.3531.peg.2387

6. Transketolase, EC 2.2.1.1
   D-Erythrose 4-phosphate + D-xylulose 5-phosphate(2-) ⇌ D-Fructose 6-phosphate + Glyceraldehyde 3-phosphate  (cytosol)
   Genes: 873513.3.peg.2184

7. Transketolase, EC 2.2.1.1
   alpha-D-Ribose 5-phosphate + D-xylulose 5-phosphate(2-) ⇌ Glyceraldehyde 3-phosphate + Sedoheptulose 7-phosphate  (cytosol)
   Genes: 873513.3.peg.2184

8. ATPSedoheptulose 7-phosphate 1-phosphotransferase, EC 2.7.1, 2.7.1.11
   ATP + Sedoheptulose 7-phosphate → ADP + H+ + Sedoheptulose 1,7-bisphosphate  (cytosol)
   Genes: g.3531.peg.480 or (g.3531.peg.17 or g.3531.peg.893)

9. Phosphopentomutase, EC 5.4.2, 5.4.2.2, 5.4.2.7
   alpha-D-Ribose 1-phosphate ⇌ alpha-D-Ribose 5-phosphate  (cytosol)

10. Phosphoribosylpyrophosphate Synthetase, EC 2.7.6.1
   ATP + alpha-D-Ribose 5-phosphate ⇌ AMP + H+ + 5-Phospho-alpha-D-ribose 1-diphosphate  (cytosol)
   Genes: g.3531.peg.967

11. Ribose-5-Phosphate Isomerase, EC 5.3.1.6
   alpha-D-Ribose 5-phosphate ⇌ D-ribulose 5-phosphate(2-)  (cytosol)
   Genes: 873513.3.peg.2182

12. Ribulose 5-Phosphate 3-Epimerase, EC 5.1.3.1
   D-ribulose 5-phosphate(2-) ⇌ D-xylulose 5-phosphate(2-)  (cytosol)
   Genes: g.3531.peg.1659 or g.3531.peg.1939

13. Ribokinase, EC 2.7.1.15
   ATP + D-ribose → ADP + H+ + alpha-D-Ribose 5-phosphate  (cytosol)
   Genes: g.3531.peg.1448

14. D-Ribulokinase
   ATP + D-ribulose → ADP + H+ + D-ribulose 5-phosphate(2-)  (cytosol)
   Genes: g.3531.peg.1220

15. L-ribulokinase (L-ribulose), EC 2.7.1.16
   ATP + L-Ribulose → ADP + H+ + L-Ribulose 5-phosphate  (cytosol)
   Genes: g.3531.peg.1220

16. Xylulokinase, EC 2.7.1.17
   ATP + D-xylulose → ADP + H+ + D-xylulose 5-phosphate(2-)  (cytosol)
   Genes: g.3531.peg.1639